modelKMX_SOD (edkerk/pcSecYeastSpecies): Reactions with no subsystem (part 90 of 106)
Organism: an organism or community that the file does not name
17127 reactions and 738 genes.

15674. r_KLMA_80174_peptide_translation
   1099 ATP + 2198 H2O + 1099 GTP + 39 Val-tRNA(Val) + 44 Ile-tRNA(Ile) + 55 Leu-tRNA(Leu) + 8 Trp-tRNA(Trp) + 20 Met-tRNA(Met) + 12 Cys-tRNA(Cys) + His-tRNA(His) + 24 Tyr-tRNA(Tyr) + 44 Ala-tRNA(Ala) + 17 Asn-tRNA(Asn) + 15 Gln-tRNA(Gln) + 45 Gly-tRNA(Gly) + 30 Lys-tRNA(Lys) + 34 Phe-tRNA(Phe) + 19 Pro-tRNA(Pro) + 48 Ser-tRNA(Ser) + 31 Thr-tRNA(Thr) + 22 Asp-tRNA(Asp) + 21 s_0428 + 20 s_0748 -> 2198 H+ + 1099 ADP + 2198 phosphate + 1099 GDP + 39 tRNA(Val), cytoplasmic + 44 tRNA(Ile), cytoplasmic + 55 tRNA(Leu), cytoplasmic + 8 tRNA(Trp), cytoplasmic + 20 tRNA(Met), cytoplasmic + 12 tRNA(Cys), cytoplasmic + tRNA(His), cytoplasmic + 24 tRNA(Tyr), cytoplasmic + 44 tRNA(Ala), cytoplasmic + 17 tRNA(Asn), cytoplasmic + 15 tRNA(Gln), cytoplasmic + 45 tRNA(Gly), cytoplasmic + 30 tRNA(Lys), cytoplasmic + 34 tRNA(Phe), cytoplasmic + 19 tRNA(Pro), cytoplasmic + 48 tRNA(Ser), cytoplasmic + 31 tRNA(Thr), cytoplasmic + 22 tRNA(Asp), cytoplasmic + KLMA 80174 peptide + 21 s_1583 + 20 s_1591  (cytoplasm)

15675. r_KLMA_80178_peptide_translation
   1113 ATP + 2226 H2O + 1113 GTP + 19 Val-tRNA(Val) + 34 Ile-tRNA(Ile) + 49 Leu-tRNA(Leu) + 12 Trp-tRNA(Trp) + 15 Met-tRNA(Met) + 3 Cys-tRNA(Cys) + 13 His-tRNA(His) + 28 Tyr-tRNA(Tyr) + 32 Ala-tRNA(Ala) + 22 Asn-tRNA(Asn) + 15 Gln-tRNA(Gln) + 48 Gly-tRNA(Gly) + 41 Lys-tRNA(Lys) + 29 Phe-tRNA(Phe) + 35 Pro-tRNA(Pro) + 25 Ser-tRNA(Ser) + 36 Thr-tRNA(Thr) + 39 Asp-tRNA(Asp) + 19 s_0428 + 42 s_0748 -> 2226 H+ + 1113 ADP + 2226 phosphate + 1113 GDP + 19 tRNA(Val), cytoplasmic + 34 tRNA(Ile), cytoplasmic + 49 tRNA(Leu), cytoplasmic + 12 tRNA(Trp), cytoplasmic + 15 tRNA(Met), cytoplasmic + 3 tRNA(Cys), cytoplasmic + 13 tRNA(His), cytoplasmic + 28 tRNA(Tyr), cytoplasmic + 32 tRNA(Ala), cytoplasmic + 22 tRNA(Asn), cytoplasmic + 15 tRNA(Gln), cytoplasmic + 48 tRNA(Gly), cytoplasmic + 41 tRNA(Lys), cytoplasmic + 29 tRNA(Phe), cytoplasmic + 35 tRNA(Pro), cytoplasmic + 25 tRNA(Ser), cytoplasmic + 36 tRNA(Thr), cytoplasmic + 39 tRNA(Asp), cytoplasmic + KLMA 80178 peptide + 19 s_1583 + 42 s_1591  (cytoplasm)

15676. r_KLMA_80179_peptide_translation
   1029 ATP + 2058 H2O + 1029 GTP + 38 Val-tRNA(Val) + 42 Ile-tRNA(Ile) + 54 Leu-tRNA(Leu) + 6 Trp-tRNA(Trp) + 14 Met-tRNA(Met) + 15 Cys-tRNA(Cys) + 4 His-tRNA(His) + 22 Tyr-tRNA(Tyr) + 25 Ala-tRNA(Ala) + 18 Asn-tRNA(Asn) + 7 Gln-tRNA(Gln) + 44 Gly-tRNA(Gly) + 28 Lys-tRNA(Lys) + 39 Phe-tRNA(Phe) + 16 Pro-tRNA(Pro) + 55 Ser-tRNA(Ser) + 33 Thr-tRNA(Thr) + 19 Asp-tRNA(Asp) + 14 s_0428 + 21 s_0748 -> 2058 H+ + 1029 ADP + 2058 phosphate + 1029 GDP + 38 tRNA(Val), cytoplasmic + 42 tRNA(Ile), cytoplasmic + 54 tRNA(Leu), cytoplasmic + 6 tRNA(Trp), cytoplasmic + 14 tRNA(Met), cytoplasmic + 15 tRNA(Cys), cytoplasmic + 4 tRNA(His), cytoplasmic + 22 tRNA(Tyr), cytoplasmic + 25 tRNA(Ala), cytoplasmic + 18 tRNA(Asn), cytoplasmic + 7 tRNA(Gln), cytoplasmic + 44 tRNA(Gly), cytoplasmic + 28 tRNA(Lys), cytoplasmic + 39 tRNA(Phe), cytoplasmic + 16 tRNA(Pro), cytoplasmic + 55 tRNA(Ser), cytoplasmic + 33 tRNA(Thr), cytoplasmic + 19 tRNA(Asp), cytoplasmic + KLMA 80179 peptide + 14 s_1583 + 21 s_1591  (cytoplasm)

15677. r_KLMA_80180_peptide_translation
   1113 ATP + 2226 H2O + 1113 GTP + 19 Val-tRNA(Val) + 34 Ile-tRNA(Ile) + 49 Leu-tRNA(Leu) + 12 Trp-tRNA(Trp) + 15 Met-tRNA(Met) + 3 Cys-tRNA(Cys) + 13 His-tRNA(His) + 28 Tyr-tRNA(Tyr) + 32 Ala-tRNA(Ala) + 22 Asn-tRNA(Asn) + 15 Gln-tRNA(Gln) + 48 Gly-tRNA(Gly) + 41 Lys-tRNA(Lys) + 29 Phe-tRNA(Phe) + 35 Pro-tRNA(Pro) + 25 Ser-tRNA(Ser) + 36 Thr-tRNA(Thr) + 39 Asp-tRNA(Asp) + 19 s_0428 + 42 s_0748 -> 2226 H+ + 1113 ADP + 2226 phosphate + 1113 GDP + 19 tRNA(Val), cytoplasmic + 34 tRNA(Ile), cytoplasmic + 49 tRNA(Leu), cytoplasmic + 12 tRNA(Trp), cytoplasmic + 15 tRNA(Met), cytoplasmic + 3 tRNA(Cys), cytoplasmic + 13 tRNA(His), cytoplasmic + 28 tRNA(Tyr), cytoplasmic + 32 tRNA(Ala), cytoplasmic + 22 tRNA(Asn), cytoplasmic + 15 tRNA(Gln), cytoplasmic + 48 tRNA(Gly), cytoplasmic + 41 tRNA(Lys), cytoplasmic + 29 tRNA(Phe), cytoplasmic + 35 tRNA(Pro), cytoplasmic + 25 tRNA(Ser), cytoplasmic + 36 tRNA(Thr), cytoplasmic + 39 tRNA(Asp), cytoplasmic + KLMA 80180 peptide + 19 s_1583 + 42 s_1591  (cytoplasm)

15678. r_KLMA_80185_peptide_translation
   627 ATP + 1254 H2O + 627 GTP + 18 Val-tRNA(Val) + 12 Ile-tRNA(Ile) + 22 Leu-tRNA(Leu) + 10 Trp-tRNA(Trp) + 6 Met-tRNA(Met) + 4 Cys-tRNA(Cys) + 2 His-tRNA(His) + 12 Tyr-tRNA(Tyr) + 34 Ala-tRNA(Ala) + 17 Asn-tRNA(Asn) + 11 Gln-tRNA(Gln) + 23 Gly-tRNA(Gly) + 17 Lys-tRNA(Lys) + 16 Phe-tRNA(Phe) + 7 Pro-tRNA(Pro) + 32 Ser-tRNA(Ser) + 22 Thr-tRNA(Thr) + 28 Asp-tRNA(Asp) + 5 s_0428 + 15 s_0748 -> 1254 H+ + 627 ADP + 1254 phosphate + 627 GDP + 18 tRNA(Val), cytoplasmic + 12 tRNA(Ile), cytoplasmic + 22 tRNA(Leu), cytoplasmic + 10 tRNA(Trp), cytoplasmic + 6 tRNA(Met), cytoplasmic + 4 tRNA(Cys), cytoplasmic + 2 tRNA(His), cytoplasmic + 12 tRNA(Tyr), cytoplasmic + 34 tRNA(Ala), cytoplasmic + 17 tRNA(Asn), cytoplasmic + 11 tRNA(Gln), cytoplasmic + 23 tRNA(Gly), cytoplasmic + 17 tRNA(Lys), cytoplasmic + 16 tRNA(Phe), cytoplasmic + 7 tRNA(Pro), cytoplasmic + 32 tRNA(Ser), cytoplasmic + 22 tRNA(Thr), cytoplasmic + 28 tRNA(Asp), cytoplasmic + KLMA 80185 peptide + 5 s_1583 + 15 s_1591  (cytoplasm)

15679. r_KLMA_80197_peptide_translation
   3553 ATP + 7106 H2O + 3553 GTP + 85 Val-tRNA(Val) + 158 Ile-tRNA(Ile) + 189 Leu-tRNA(Leu) + 35 Trp-tRNA(Trp) + 36 Met-tRNA(Met) + 31 Cys-tRNA(Cys) + 35 His-tRNA(His) + 77 Tyr-tRNA(Tyr) + 82 Ala-tRNA(Ala) + 79 Asn-tRNA(Asn) + 69 Gln-tRNA(Gln) + 86 Gly-tRNA(Gly) + 92 Lys-tRNA(Lys) + 138 Phe-tRNA(Phe) + 75 Pro-tRNA(Pro) + 151 Ser-tRNA(Ser) + 103 Thr-tRNA(Thr) + 74 Asp-tRNA(Asp) + 89 s_0428 + 92 s_0748 -> 7106 H+ + 3553 ADP + 7106 phosphate + 3553 GDP + 85 tRNA(Val), cytoplasmic + 158 tRNA(Ile), cytoplasmic + 189 tRNA(Leu), cytoplasmic + 35 tRNA(Trp), cytoplasmic + 36 tRNA(Met), cytoplasmic + 31 tRNA(Cys), cytoplasmic + 35 tRNA(His), cytoplasmic + 77 tRNA(Tyr), cytoplasmic + 82 tRNA(Ala), cytoplasmic + 79 tRNA(Asn), cytoplasmic + 69 tRNA(Gln), cytoplasmic + 86 tRNA(Gly), cytoplasmic + 92 tRNA(Lys), cytoplasmic + 138 tRNA(Phe), cytoplasmic + 75 tRNA(Pro), cytoplasmic + 151 tRNA(Ser), cytoplasmic + 103 tRNA(Thr), cytoplasmic + 74 tRNA(Asp), cytoplasmic + KLMA 80197 peptide + 89 s_1583 + 92 s_1591  (cytoplasm)

15680. r_KLMA_80200_peptide_translation
   1113 ATP + 2226 H2O + 1113 GTP + 19 Val-tRNA(Val) + 34 Ile-tRNA(Ile) + 49 Leu-tRNA(Leu) + 12 Trp-tRNA(Trp) + 15 Met-tRNA(Met) + 3 Cys-tRNA(Cys) + 13 His-tRNA(His) + 28 Tyr-tRNA(Tyr) + 32 Ala-tRNA(Ala) + 22 Asn-tRNA(Asn) + 15 Gln-tRNA(Gln) + 48 Gly-tRNA(Gly) + 41 Lys-tRNA(Lys) + 29 Phe-tRNA(Phe) + 35 Pro-tRNA(Pro) + 25 Ser-tRNA(Ser) + 36 Thr-tRNA(Thr) + 39 Asp-tRNA(Asp) + 19 s_0428 + 42 s_0748 -> 2226 H+ + 1113 ADP + 2226 phosphate + 1113 GDP + 19 tRNA(Val), cytoplasmic + 34 tRNA(Ile), cytoplasmic + 49 tRNA(Leu), cytoplasmic + 12 tRNA(Trp), cytoplasmic + 15 tRNA(Met), cytoplasmic + 3 tRNA(Cys), cytoplasmic + 13 tRNA(His), cytoplasmic + 28 tRNA(Tyr), cytoplasmic + 32 tRNA(Ala), cytoplasmic + 22 tRNA(Asn), cytoplasmic + 15 tRNA(Gln), cytoplasmic + 48 tRNA(Gly), cytoplasmic + 41 tRNA(Lys), cytoplasmic + 29 tRNA(Phe), cytoplasmic + 35 tRNA(Pro), cytoplasmic + 25 tRNA(Ser), cytoplasmic + 36 tRNA(Thr), cytoplasmic + 39 tRNA(Asp), cytoplasmic + KLMA 80200 peptide + 19 s_1583 + 42 s_1591  (cytoplasm)

15681. r_KLMA_80204_peptide_translation
   693 ATP + 1386 H2O + 693 GTP + 32 Val-tRNA(Val) + 24 Ile-tRNA(Ile) + 36 Leu-tRNA(Leu) + 5 Trp-tRNA(Trp) + 7 Met-tRNA(Met) + 6 Cys-tRNA(Cys) + 3 His-tRNA(His) + 11 Tyr-tRNA(Tyr) + 22 Ala-tRNA(Ala) + 18 Asn-tRNA(Asn) + 10 Gln-tRNA(Gln) + 24 Gly-tRNA(Gly) + 26 Lys-tRNA(Lys) + 31 Phe-tRNA(Phe) + 10 Pro-tRNA(Pro) + 33 Ser-tRNA(Ser) + 18 Thr-tRNA(Thr) + 9 Asp-tRNA(Asp) + 7 s_0428 + 14 s_0748 -> 1386 H+ + 693 ADP + 1386 phosphate + 693 GDP + 32 tRNA(Val), cytoplasmic + 24 tRNA(Ile), cytoplasmic + 36 tRNA(Leu), cytoplasmic + 5 tRNA(Trp), cytoplasmic + 7 tRNA(Met), cytoplasmic + 6 tRNA(Cys), cytoplasmic + 3 tRNA(His), cytoplasmic + 11 tRNA(Tyr), cytoplasmic + 22 tRNA(Ala), cytoplasmic + 18 tRNA(Asn), cytoplasmic + 10 tRNA(Gln), cytoplasmic + 24 tRNA(Gly), cytoplasmic + 26 tRNA(Lys), cytoplasmic + 31 tRNA(Phe), cytoplasmic + 10 tRNA(Pro), cytoplasmic + 33 tRNA(Ser), cytoplasmic + 18 tRNA(Thr), cytoplasmic + 9 tRNA(Asp), cytoplasmic + KLMA 80204 peptide + 7 s_1583 + 14 s_1591  (cytoplasm)

15682. r_KLMA_80208_peptide_translation
   1113 ATP + 2226 H2O + 1113 GTP + 19 Val-tRNA(Val) + 34 Ile-tRNA(Ile) + 49 Leu-tRNA(Leu) + 12 Trp-tRNA(Trp) + 15 Met-tRNA(Met) + 3 Cys-tRNA(Cys) + 13 His-tRNA(His) + 28 Tyr-tRNA(Tyr) + 32 Ala-tRNA(Ala) + 22 Asn-tRNA(Asn) + 15 Gln-tRNA(Gln) + 48 Gly-tRNA(Gly) + 41 Lys-tRNA(Lys) + 29 Phe-tRNA(Phe) + 35 Pro-tRNA(Pro) + 25 Ser-tRNA(Ser) + 36 Thr-tRNA(Thr) + 39 Asp-tRNA(Asp) + 19 s_0428 + 42 s_0748 -> 2226 H+ + 1113 ADP + 2226 phosphate + 1113 GDP + 19 tRNA(Val), cytoplasmic + 34 tRNA(Ile), cytoplasmic + 49 tRNA(Leu), cytoplasmic + 12 tRNA(Trp), cytoplasmic + 15 tRNA(Met), cytoplasmic + 3 tRNA(Cys), cytoplasmic + 13 tRNA(His), cytoplasmic + 28 tRNA(Tyr), cytoplasmic + 32 tRNA(Ala), cytoplasmic + 22 tRNA(Asn), cytoplasmic + 15 tRNA(Gln), cytoplasmic + 48 tRNA(Gly), cytoplasmic + 41 tRNA(Lys), cytoplasmic + 29 tRNA(Phe), cytoplasmic + 35 tRNA(Pro), cytoplasmic + 25 tRNA(Ser), cytoplasmic + 36 tRNA(Thr), cytoplasmic + 39 tRNA(Asp), cytoplasmic + KLMA 80208 peptide + 19 s_1583 + 42 s_1591  (cytoplasm)

15683. r_KLMA_80221_peptide_translation
   547 ATP + 1094 H2O + 547 GTP + 29 Val-tRNA(Val) + 16 Ile-tRNA(Ile) + 25 Leu-tRNA(Leu) + Trp-tRNA(Trp) + 4 Met-tRNA(Met) + 5 Cys-tRNA(Cys) + 7 His-tRNA(His) + 7 Tyr-tRNA(Tyr) + 20 Ala-tRNA(Ala) + 9 Asn-tRNA(Asn) + 11 Gln-tRNA(Gln) + 20 Gly-tRNA(Gly) + 19 Lys-tRNA(Lys) + 12 Phe-tRNA(Phe) + 13 Pro-tRNA(Pro) + 21 Ser-tRNA(Ser) + 9 Thr-tRNA(Thr) + 18 Asp-tRNA(Asp) + 13 s_0428 + 14 s_0748 -> 1094 H+ + 547 ADP + 1094 phosphate + 547 GDP + 29 tRNA(Val), cytoplasmic + 16 tRNA(Ile), cytoplasmic + 25 tRNA(Leu), cytoplasmic + tRNA(Trp), cytoplasmic + 4 tRNA(Met), cytoplasmic + 5 tRNA(Cys), cytoplasmic + 7 tRNA(His), cytoplasmic + 7 tRNA(Tyr), cytoplasmic + 20 tRNA(Ala), cytoplasmic + 9 tRNA(Asn), cytoplasmic + 11 tRNA(Gln), cytoplasmic + 20 tRNA(Gly), cytoplasmic + 19 tRNA(Lys), cytoplasmic + 12 tRNA(Phe), cytoplasmic + 13 tRNA(Pro), cytoplasmic + 21 tRNA(Ser), cytoplasmic + 9 tRNA(Thr), cytoplasmic + 18 tRNA(Asp), cytoplasmic + KLMA 80221 peptide + 13 s_1583 + 14 s_1591  (cytoplasm)

15684. r_KLMA_80225_peptide_translation
   1113 ATP + 2226 H2O + 1113 GTP + 19 Val-tRNA(Val) + 34 Ile-tRNA(Ile) + 49 Leu-tRNA(Leu) + 12 Trp-tRNA(Trp) + 15 Met-tRNA(Met) + 3 Cys-tRNA(Cys) + 13 His-tRNA(His) + 28 Tyr-tRNA(Tyr) + 32 Ala-tRNA(Ala) + 22 Asn-tRNA(Asn) + 15 Gln-tRNA(Gln) + 48 Gly-tRNA(Gly) + 41 Lys-tRNA(Lys) + 29 Phe-tRNA(Phe) + 35 Pro-tRNA(Pro) + 25 Ser-tRNA(Ser) + 36 Thr-tRNA(Thr) + 39 Asp-tRNA(Asp) + 19 s_0428 + 42 s_0748 -> 2226 H+ + 1113 ADP + 2226 phosphate + 1113 GDP + 19 tRNA(Val), cytoplasmic + 34 tRNA(Ile), cytoplasmic + 49 tRNA(Leu), cytoplasmic + 12 tRNA(Trp), cytoplasmic + 15 tRNA(Met), cytoplasmic + 3 tRNA(Cys), cytoplasmic + 13 tRNA(His), cytoplasmic + 28 tRNA(Tyr), cytoplasmic + 32 tRNA(Ala), cytoplasmic + 22 tRNA(Asn), cytoplasmic + 15 tRNA(Gln), cytoplasmic + 48 tRNA(Gly), cytoplasmic + 41 tRNA(Lys), cytoplasmic + 29 tRNA(Phe), cytoplasmic + 35 tRNA(Pro), cytoplasmic + 25 tRNA(Ser), cytoplasmic + 36 tRNA(Thr), cytoplasmic + 39 tRNA(Asp), cytoplasmic + KLMA 80225 peptide + 19 s_1583 + 42 s_1591  (cytoplasm)

15685. r_KLMA_80229_peptide_translation
   251 ATP + 502 H2O + 251 GTP + 13 Val-tRNA(Val) + 8 Ile-tRNA(Ile) + 20 Leu-tRNA(Leu) + 2 Met-tRNA(Met) + Cys-tRNA(Cys) + 2 His-tRNA(His) + 2 Tyr-tRNA(Tyr) + 8 Ala-tRNA(Ala) + 8 Asn-tRNA(Asn) + 7 Gln-tRNA(Gln) + 6 Gly-tRNA(Gly) + 7 Lys-tRNA(Lys) + 15 Phe-tRNA(Phe) + 3 Pro-tRNA(Pro) + 12 Ser-tRNA(Ser) + 4 Thr-tRNA(Thr) + 2 Asp-tRNA(Asp) + 3 s_0428 + 2 s_0748 -> 502 H+ + 251 ADP + 502 phosphate + 251 GDP + 13 tRNA(Val), cytoplasmic + 8 tRNA(Ile), cytoplasmic + 20 tRNA(Leu), cytoplasmic + 2 tRNA(Met), cytoplasmic + tRNA(Cys), cytoplasmic + 2 tRNA(His), cytoplasmic + 2 tRNA(Tyr), cytoplasmic + 8 tRNA(Ala), cytoplasmic + 8 tRNA(Asn), cytoplasmic + 7 tRNA(Gln), cytoplasmic + 6 tRNA(Gly), cytoplasmic + 7 tRNA(Lys), cytoplasmic + 15 tRNA(Phe), cytoplasmic + 3 tRNA(Pro), cytoplasmic + 12 tRNA(Ser), cytoplasmic + 4 tRNA(Thr), cytoplasmic + 2 tRNA(Asp), cytoplasmic + KLMA 80229 peptide + 3 s_1583 + 2 s_1591  (cytoplasm)

15686. r_KLMA_80233_peptide_translation
   1451 ATP + 2902 H2O + 1451 GTP + 45 Val-tRNA(Val) + 57 Ile-tRNA(Ile) + 77 Leu-tRNA(Leu) + 5 Trp-tRNA(Trp) + 21 Met-tRNA(Met) + 5 Cys-tRNA(Cys) + 10 His-tRNA(His) + 27 Tyr-tRNA(Tyr) + 40 Ala-tRNA(Ala) + 41 Asn-tRNA(Asn) + 17 Gln-tRNA(Gln) + 48 Gly-tRNA(Gly) + 45 Lys-tRNA(Lys) + 57 Phe-tRNA(Phe) + 36 Pro-tRNA(Pro) + 75 Ser-tRNA(Ser) + 37 Thr-tRNA(Thr) + 31 Asp-tRNA(Asp) + 25 s_0428 + 26 s_0748 -> 2902 H+ + 1451 ADP + 2902 phosphate + 1451 GDP + 45 tRNA(Val), cytoplasmic + 57 tRNA(Ile), cytoplasmic + 77 tRNA(Leu), cytoplasmic + 5 tRNA(Trp), cytoplasmic + 21 tRNA(Met), cytoplasmic + 5 tRNA(Cys), cytoplasmic + 10 tRNA(His), cytoplasmic + 27 tRNA(Tyr), cytoplasmic + 40 tRNA(Ala), cytoplasmic + 41 tRNA(Asn), cytoplasmic + 17 tRNA(Gln), cytoplasmic + 48 tRNA(Gly), cytoplasmic + 45 tRNA(Lys), cytoplasmic + 57 tRNA(Phe), cytoplasmic + 36 tRNA(Pro), cytoplasmic + 75 tRNA(Ser), cytoplasmic + 37 tRNA(Thr), cytoplasmic + 31 tRNA(Asp), cytoplasmic + KLMA 80233 peptide + 25 s_1583 + 26 s_1591  (cytoplasm)

15687. r_KLMA_80235_peptide_translation
   525 ATP + 1050 H2O + 525 GTP + 15 Val-tRNA(Val) + 24 Ile-tRNA(Ile) + 23 Leu-tRNA(Leu) + 5 Met-tRNA(Met) + Cys-tRNA(Cys) + 9 His-tRNA(His) + 5 Tyr-tRNA(Tyr) + 14 Ala-tRNA(Ala) + 18 Asn-tRNA(Asn) + 25 Gln-tRNA(Gln) + 7 Gly-tRNA(Gly) + 16 Lys-tRNA(Lys) + 5 Phe-tRNA(Phe) + 5 Pro-tRNA(Pro) + 19 Ser-tRNA(Ser) + 17 Thr-tRNA(Thr) + 14 Asp-tRNA(Asp) + 13 s_0428 + 27 s_0748 -> 1050 H+ + 525 ADP + 1050 phosphate + 525 GDP + 15 tRNA(Val), cytoplasmic + 24 tRNA(Ile), cytoplasmic + 23 tRNA(Leu), cytoplasmic + 5 tRNA(Met), cytoplasmic + tRNA(Cys), cytoplasmic + 9 tRNA(His), cytoplasmic + 5 tRNA(Tyr), cytoplasmic + 14 tRNA(Ala), cytoplasmic + 18 tRNA(Asn), cytoplasmic + 25 tRNA(Gln), cytoplasmic + 7 tRNA(Gly), cytoplasmic + 16 tRNA(Lys), cytoplasmic + 5 tRNA(Phe), cytoplasmic + 5 tRNA(Pro), cytoplasmic + 19 tRNA(Ser), cytoplasmic + 17 tRNA(Thr), cytoplasmic + 14 tRNA(Asp), cytoplasmic + KLMA 80235 peptide + 13 s_1583 + 27 s_1591  (cytoplasm)

15688. r_KLMA_80238_peptide_translation
   577 ATP + 1154 H2O + 577 GTP + 17 Val-tRNA(Val) + 10 Ile-tRNA(Ile) + 18 Leu-tRNA(Leu) + 7 Trp-tRNA(Trp) + 7 Met-tRNA(Met) + 5 Cys-tRNA(Cys) + 7 His-tRNA(His) + 9 Tyr-tRNA(Tyr) + 15 Ala-tRNA(Ala) + 15 Asn-tRNA(Asn) + 11 Gln-tRNA(Gln) + 20 Gly-tRNA(Gly) + 21 Lys-tRNA(Lys) + 14 Phe-tRNA(Phe) + 24 Pro-tRNA(Pro) + 21 Ser-tRNA(Ser) + 14 Thr-tRNA(Thr) + 25 Asp-tRNA(Asp) + 11 s_0428 + 17 s_0748 -> 1154 H+ + 577 ADP + 1154 phosphate + 577 GDP + 17 tRNA(Val), cytoplasmic + 10 tRNA(Ile), cytoplasmic + 18 tRNA(Leu), cytoplasmic + 7 tRNA(Trp), cytoplasmic + 7 tRNA(Met), cytoplasmic + 5 tRNA(Cys), cytoplasmic + 7 tRNA(His), cytoplasmic + 9 tRNA(Tyr), cytoplasmic + 15 tRNA(Ala), cytoplasmic + 15 tRNA(Asn), cytoplasmic + 11 tRNA(Gln), cytoplasmic + 20 tRNA(Gly), cytoplasmic + 21 tRNA(Lys), cytoplasmic + 14 tRNA(Phe), cytoplasmic + 24 tRNA(Pro), cytoplasmic + 21 tRNA(Ser), cytoplasmic + 14 tRNA(Thr), cytoplasmic + 25 tRNA(Asp), cytoplasmic + KLMA 80238 peptide + 11 s_1583 + 17 s_1591  (cytoplasm)

15689. r_KLMA_80273_peptide_translation
   1147 ATP + 2294 H2O + 1147 GTP + 40 Val-tRNA(Val) + 49 Ile-tRNA(Ile) + 53 Leu-tRNA(Leu) + 7 Trp-tRNA(Trp) + 19 Met-tRNA(Met) + 9 Cys-tRNA(Cys) + 9 His-tRNA(His) + 17 Tyr-tRNA(Tyr) + 45 Ala-tRNA(Ala) + 21 Asn-tRNA(Asn) + 19 Gln-tRNA(Gln) + 47 Gly-tRNA(Gly) + 27 Lys-tRNA(Lys) + 38 Phe-tRNA(Phe) + 20 Pro-tRNA(Pro) + 49 Ser-tRNA(Ser) + 40 Thr-tRNA(Thr) + 23 Asp-tRNA(Asp) + 18 s_0428 + 23 s_0748 -> 2294 H+ + 1147 ADP + 2294 phosphate + 1147 GDP + 40 tRNA(Val), cytoplasmic + 49 tRNA(Ile), cytoplasmic + 53 tRNA(Leu), cytoplasmic + 7 tRNA(Trp), cytoplasmic + 19 tRNA(Met), cytoplasmic + 9 tRNA(Cys), cytoplasmic + 9 tRNA(His), cytoplasmic + 17 tRNA(Tyr), cytoplasmic + 45 tRNA(Ala), cytoplasmic + 21 tRNA(Asn), cytoplasmic + 19 tRNA(Gln), cytoplasmic + 47 tRNA(Gly), cytoplasmic + 27 tRNA(Lys), cytoplasmic + 38 tRNA(Phe), cytoplasmic + 20 tRNA(Pro), cytoplasmic + 49 tRNA(Ser), cytoplasmic + 40 tRNA(Thr), cytoplasmic + 23 tRNA(Asp), cytoplasmic + KLMA 80273 peptide + 18 s_1583 + 23 s_1591  (cytoplasm)

15690. r_KLMA_80276_peptide_translation
   875 ATP + 1750 H2O + 875 GTP + 19 Val-tRNA(Val) + 31 Ile-tRNA(Ile) + 69 Leu-tRNA(Leu) + 11 Trp-tRNA(Trp) + 11 Met-tRNA(Met) + 10 Cys-tRNA(Cys) + 9 His-tRNA(His) + 29 Tyr-tRNA(Tyr) + 18 Ala-tRNA(Ala) + 19 Asn-tRNA(Asn) + 11 Gln-tRNA(Gln) + 31 Gly-tRNA(Gly) + 20 Lys-tRNA(Lys) + 24 Phe-tRNA(Phe) + 20 Pro-tRNA(Pro) + 30 Ser-tRNA(Ser) + 25 Thr-tRNA(Thr) + 16 Asp-tRNA(Asp) + 15 s_0428 + 19 s_0748 -> 1750 H+ + 875 ADP + 1750 phosphate + 875 GDP + 19 tRNA(Val), cytoplasmic + 31 tRNA(Ile), cytoplasmic + 69 tRNA(Leu), cytoplasmic + 11 tRNA(Trp), cytoplasmic + 11 tRNA(Met), cytoplasmic + 10 tRNA(Cys), cytoplasmic + 9 tRNA(His), cytoplasmic + 29 tRNA(Tyr), cytoplasmic + 18 tRNA(Ala), cytoplasmic + 19 tRNA(Asn), cytoplasmic + 11 tRNA(Gln), cytoplasmic + 31 tRNA(Gly), cytoplasmic + 20 tRNA(Lys), cytoplasmic + 24 tRNA(Phe), cytoplasmic + 20 tRNA(Pro), cytoplasmic + 30 tRNA(Ser), cytoplasmic + 25 tRNA(Thr), cytoplasmic + 16 tRNA(Asp), cytoplasmic + KLMA 80276 peptide + 15 s_1583 + 19 s_1591  (cytoplasm)

15691. r_KLMA_80292_peptide_translation
   1033 ATP + 2066 H2O + 1033 GTP + 45 Val-tRNA(Val) + 34 Ile-tRNA(Ile) + 53 Leu-tRNA(Leu) + 14 Trp-tRNA(Trp) + 12 Met-tRNA(Met) + 7 Cys-tRNA(Cys) + 11 His-tRNA(His) + 23 Tyr-tRNA(Tyr) + 30 Ala-tRNA(Ala) + 12 Asn-tRNA(Asn) + 20 Gln-tRNA(Gln) + 29 Gly-tRNA(Gly) + 45 Lys-tRNA(Lys) + 25 Phe-tRNA(Phe) + 24 Pro-tRNA(Pro) + 36 Ser-tRNA(Ser) + 22 Thr-tRNA(Thr) + 26 Asp-tRNA(Asp) + 22 s_0428 + 26 s_0748 -> 2066 H+ + 1033 ADP + 2066 phosphate + 1033 GDP + 45 tRNA(Val), cytoplasmic + 34 tRNA(Ile), cytoplasmic + 53 tRNA(Leu), cytoplasmic + 14 tRNA(Trp), cytoplasmic + 12 tRNA(Met), cytoplasmic + 7 tRNA(Cys), cytoplasmic + 11 tRNA(His), cytoplasmic + 23 tRNA(Tyr), cytoplasmic + 30 tRNA(Ala), cytoplasmic + 12 tRNA(Asn), cytoplasmic + 20 tRNA(Gln), cytoplasmic + 29 tRNA(Gly), cytoplasmic + 45 tRNA(Lys), cytoplasmic + 25 tRNA(Phe), cytoplasmic + 24 tRNA(Pro), cytoplasmic + 36 tRNA(Ser), cytoplasmic + 22 tRNA(Thr), cytoplasmic + 26 tRNA(Asp), cytoplasmic + KLMA 80292 peptide + 22 s_1583 + 26 s_1591  (cytoplasm)

15692. r_KLMA_80294_peptide_translation
   589 ATP + 1178 H2O + 589 GTP + 26 Val-tRNA(Val) + 19 Ile-tRNA(Ile) + 23 Leu-tRNA(Leu) + 5 Trp-tRNA(Trp) + 8 Met-tRNA(Met) + 3 Cys-tRNA(Cys) + 10 His-tRNA(His) + 12 Tyr-tRNA(Tyr) + 15 Ala-tRNA(Ala) + 7 Asn-tRNA(Asn) + 10 Gln-tRNA(Gln) + 15 Gly-tRNA(Gly) + 21 Lys-tRNA(Lys) + 12 Phe-tRNA(Phe) + 15 Pro-tRNA(Pro) + 23 Ser-tRNA(Ser) + 17 Thr-tRNA(Thr) + 20 Asp-tRNA(Asp) + 9 s_0428 + 24 s_0748 -> 1178 H+ + 589 ADP + 1178 phosphate + 589 GDP + 26 tRNA(Val), cytoplasmic + 19 tRNA(Ile), cytoplasmic + 23 tRNA(Leu), cytoplasmic + 5 tRNA(Trp), cytoplasmic + 8 tRNA(Met), cytoplasmic + 3 tRNA(Cys), cytoplasmic + 10 tRNA(His), cytoplasmic + 12 tRNA(Tyr), cytoplasmic + 15 tRNA(Ala), cytoplasmic + 7 tRNA(Asn), cytoplasmic + 10 tRNA(Gln), cytoplasmic + 15 tRNA(Gly), cytoplasmic + 21 tRNA(Lys), cytoplasmic + 12 tRNA(Phe), cytoplasmic + 15 tRNA(Pro), cytoplasmic + 23 tRNA(Ser), cytoplasmic + 17 tRNA(Thr), cytoplasmic + 20 tRNA(Asp), cytoplasmic + KLMA 80294 peptide + 9 s_1583 + 24 s_1591  (cytoplasm)

15693. r_KLMA_80296_peptide_translation
   451 ATP + 902 H2O + 451 GTP + 15 Val-tRNA(Val) + 14 Ile-tRNA(Ile) + 25 Leu-tRNA(Leu) + 2 Trp-tRNA(Trp) + 8 Met-tRNA(Met) + 3 Cys-tRNA(Cys) + His-tRNA(His) + 4 Tyr-tRNA(Tyr) + 12 Ala-tRNA(Ala) + 11 Asn-tRNA(Asn) + 7 Gln-tRNA(Gln) + 15 Gly-tRNA(Gly) + 15 Lys-tRNA(Lys) + 8 Phe-tRNA(Phe) + 12 Pro-tRNA(Pro) + 12 Ser-tRNA(Ser) + 14 Thr-tRNA(Thr) + 13 Asp-tRNA(Asp) + 13 s_0428 + 21 s_0748 -> 902 H+ + 451 ADP + 902 phosphate + 451 GDP + 15 tRNA(Val), cytoplasmic + 14 tRNA(Ile), cytoplasmic + 25 tRNA(Leu), cytoplasmic + 2 tRNA(Trp), cytoplasmic + 8 tRNA(Met), cytoplasmic + 3 tRNA(Cys), cytoplasmic + tRNA(His), cytoplasmic + 4 tRNA(Tyr), cytoplasmic + 12 tRNA(Ala), cytoplasmic + 11 tRNA(Asn), cytoplasmic + 7 tRNA(Gln), cytoplasmic + 15 tRNA(Gly), cytoplasmic + 15 tRNA(Lys), cytoplasmic + 8 tRNA(Phe), cytoplasmic + 12 tRNA(Pro), cytoplasmic + 12 tRNA(Ser), cytoplasmic + 14 tRNA(Thr), cytoplasmic + 13 tRNA(Asp), cytoplasmic + KLMA 80296 peptide + 13 s_1583 + 21 s_1591  (cytoplasm)

15694. r_KLMA_80299_peptide_translation
   2775 ATP + 5550 H2O + 2775 GTP + 108 Val-tRNA(Val) + 85 Ile-tRNA(Ile) + 142 Leu-tRNA(Leu) + 16 Trp-tRNA(Trp) + 18 Met-tRNA(Met) + 12 Cys-tRNA(Cys) + 24 His-tRNA(His) + 45 Tyr-tRNA(Tyr) + 93 Ala-tRNA(Ala) + 61 Asn-tRNA(Asn) + 47 Gln-tRNA(Gln) + 95 Gly-tRNA(Gly) + 85 Lys-tRNA(Lys) + 58 Phe-tRNA(Phe) + 70 Pro-tRNA(Pro) + 110 Ser-tRNA(Ser) + 87 Thr-tRNA(Thr) + 90 Asp-tRNA(Asp) + 61 s_0428 + 80 s_0748 -> 5550 H+ + 2775 ADP + 5550 phosphate + 2775 GDP + 108 tRNA(Val), cytoplasmic + 85 tRNA(Ile), cytoplasmic + 142 tRNA(Leu), cytoplasmic + 16 tRNA(Trp), cytoplasmic + 18 tRNA(Met), cytoplasmic + 12 tRNA(Cys), cytoplasmic + 24 tRNA(His), cytoplasmic + 45 tRNA(Tyr), cytoplasmic + 93 tRNA(Ala), cytoplasmic + 61 tRNA(Asn), cytoplasmic + 47 tRNA(Gln), cytoplasmic + 95 tRNA(Gly), cytoplasmic + 85 tRNA(Lys), cytoplasmic + 58 tRNA(Phe), cytoplasmic + 70 tRNA(Pro), cytoplasmic + 110 tRNA(Ser), cytoplasmic + 87 tRNA(Thr), cytoplasmic + 90 tRNA(Asp), cytoplasmic + KLMA 80299 peptide + 61 s_1583 + 80 s_1591  (cytoplasm)

15695. r_KLMA_80301_peptide_translation
   319 ATP + 638 H2O + 319 GTP + 11 Val-tRNA(Val) + 6 Ile-tRNA(Ile) + 9 Leu-tRNA(Leu) + Trp-tRNA(Trp) + 4 Met-tRNA(Met) + 4 Cys-tRNA(Cys) + 5 His-tRNA(His) + 6 Tyr-tRNA(Tyr) + 8 Ala-tRNA(Ala) + 7 Asn-tRNA(Asn) + 8 Gln-tRNA(Gln) + 11 Gly-tRNA(Gly) + 15 Lys-tRNA(Lys) + 12 Phe-tRNA(Phe) + 6 Pro-tRNA(Pro) + 11 Ser-tRNA(Ser) + 5 Thr-tRNA(Thr) + 9 Asp-tRNA(Asp) + 8 s_0428 + 13 s_0748 -> 638 H+ + 319 ADP + 638 phosphate + 319 GDP + 11 tRNA(Val), cytoplasmic + 6 tRNA(Ile), cytoplasmic + 9 tRNA(Leu), cytoplasmic + tRNA(Trp), cytoplasmic + 4 tRNA(Met), cytoplasmic + 4 tRNA(Cys), cytoplasmic + 5 tRNA(His), cytoplasmic + 6 tRNA(Tyr), cytoplasmic + 8 tRNA(Ala), cytoplasmic + 7 tRNA(Asn), cytoplasmic + 8 tRNA(Gln), cytoplasmic + 11 tRNA(Gly), cytoplasmic + 15 tRNA(Lys), cytoplasmic + 12 tRNA(Phe), cytoplasmic + 6 tRNA(Pro), cytoplasmic + 11 tRNA(Ser), cytoplasmic + 5 tRNA(Thr), cytoplasmic + 9 tRNA(Asp), cytoplasmic + KLMA 80301 peptide + 8 s_1583 + 13 s_1591  (cytoplasm)

15696. r_KLMA_80302_peptide_translation
   1361 ATP + 2722 H2O + 1361 GTP + 44 Val-tRNA(Val) + 35 Ile-tRNA(Ile) + 67 Leu-tRNA(Leu) + 8 Trp-tRNA(Trp) + 5 Met-tRNA(Met) + 3 Cys-tRNA(Cys) + 17 His-tRNA(His) + 25 Tyr-tRNA(Tyr) + 65 Ala-tRNA(Ala) + 32 Asn-tRNA(Asn) + 26 Gln-tRNA(Gln) + 60 Gly-tRNA(Gly) + 41 Lys-tRNA(Lys) + 31 Phe-tRNA(Phe) + 38 Pro-tRNA(Pro) + 52 Ser-tRNA(Ser) + 32 Thr-tRNA(Thr) + 35 Asp-tRNA(Asp) + 22 s_0428 + 42 s_0748 -> 2722 H+ + 1361 ADP + 2722 phosphate + 1361 GDP + 44 tRNA(Val), cytoplasmic + 35 tRNA(Ile), cytoplasmic + 67 tRNA(Leu), cytoplasmic + 8 tRNA(Trp), cytoplasmic + 5 tRNA(Met), cytoplasmic + 3 tRNA(Cys), cytoplasmic + 17 tRNA(His), cytoplasmic + 25 tRNA(Tyr), cytoplasmic + 65 tRNA(Ala), cytoplasmic + 32 tRNA(Asn), cytoplasmic + 26 tRNA(Gln), cytoplasmic + 60 tRNA(Gly), cytoplasmic + 41 tRNA(Lys), cytoplasmic + 31 tRNA(Phe), cytoplasmic + 38 tRNA(Pro), cytoplasmic + 52 tRNA(Ser), cytoplasmic + 32 tRNA(Thr), cytoplasmic + 35 tRNA(Asp), cytoplasmic + KLMA 80302 peptide + 22 s_1583 + 42 s_1591  (cytoplasm)

15697. r_KLMA_80306_peptide_translation
   705 ATP + 1410 H2O + 705 GTP + 36 Val-tRNA(Val) + 22 Ile-tRNA(Ile) + 23 Leu-tRNA(Leu) + 5 Trp-tRNA(Trp) + 8 Met-tRNA(Met) + 6 Cys-tRNA(Cys) + 6 His-tRNA(His) + 13 Tyr-tRNA(Tyr) + 38 Ala-tRNA(Ala) + 11 Asn-tRNA(Asn) + 9 Gln-tRNA(Gln) + 43 Gly-tRNA(Gly) + 30 Lys-tRNA(Lys) + 8 Phe-tRNA(Phe) + 15 Pro-tRNA(Pro) + 19 Ser-tRNA(Ser) + 15 Thr-tRNA(Thr) + 15 Asp-tRNA(Asp) + 6 s_0428 + 24 s_0748 -> 1410 H+ + 705 ADP + 1410 phosphate + 705 GDP + 36 tRNA(Val), cytoplasmic + 22 tRNA(Ile), cytoplasmic + 23 tRNA(Leu), cytoplasmic + 5 tRNA(Trp), cytoplasmic + 8 tRNA(Met), cytoplasmic + 6 tRNA(Cys), cytoplasmic + 6 tRNA(His), cytoplasmic + 13 tRNA(Tyr), cytoplasmic + 38 tRNA(Ala), cytoplasmic + 11 tRNA(Asn), cytoplasmic + 9 tRNA(Gln), cytoplasmic + 43 tRNA(Gly), cytoplasmic + 30 tRNA(Lys), cytoplasmic + 8 tRNA(Phe), cytoplasmic + 15 tRNA(Pro), cytoplasmic + 19 tRNA(Ser), cytoplasmic + 15 tRNA(Thr), cytoplasmic + 15 tRNA(Asp), cytoplasmic + KLMA 80306 peptide + 6 s_1583 + 24 s_1591  (cytoplasm)

15698. r_KLMA_80312_peptide_translation
   1335 ATP + 2670 H2O + 1335 GTP + 51 Val-tRNA(Val) + 36 Ile-tRNA(Ile) + 53 Leu-tRNA(Leu) + 7 Trp-tRNA(Trp) + 15 Met-tRNA(Met) + 5 Cys-tRNA(Cys) + 12 His-tRNA(His) + 20 Tyr-tRNA(Tyr) + 56 Ala-tRNA(Ala) + 22 Asn-tRNA(Asn) + 14 Gln-tRNA(Gln) + 40 Gly-tRNA(Gly) + 59 Lys-tRNA(Lys) + 32 Phe-tRNA(Phe) + 30 Pro-tRNA(Pro) + 39 Ser-tRNA(Ser) + 33 Thr-tRNA(Thr) + 40 Asp-tRNA(Asp) + 36 s_0428 + 67 s_0748 -> 2670 H+ + 1335 ADP + 2670 phosphate + 1335 GDP + 51 tRNA(Val), cytoplasmic + 36 tRNA(Ile), cytoplasmic + 53 tRNA(Leu), cytoplasmic + 7 tRNA(Trp), cytoplasmic + 15 tRNA(Met), cytoplasmic + 5 tRNA(Cys), cytoplasmic + 12 tRNA(His), cytoplasmic + 20 tRNA(Tyr), cytoplasmic + 56 tRNA(Ala), cytoplasmic + 22 tRNA(Asn), cytoplasmic + 14 tRNA(Gln), cytoplasmic + 40 tRNA(Gly), cytoplasmic + 59 tRNA(Lys), cytoplasmic + 32 tRNA(Phe), cytoplasmic + 30 tRNA(Pro), cytoplasmic + 39 tRNA(Ser), cytoplasmic + 33 tRNA(Thr), cytoplasmic + 40 tRNA(Asp), cytoplasmic + KLMA 80312 peptide + 36 s_1583 + 67 s_1591  (cytoplasm)

15699. r_KLMA_80317_peptide_translation
   1013 ATP + 2026 H2O + 1013 GTP + 42 Val-tRNA(Val) + 35 Ile-tRNA(Ile) + 47 Leu-tRNA(Leu) + 10 Trp-tRNA(Trp) + 9 Met-tRNA(Met) + 5 Cys-tRNA(Cys) + 14 His-tRNA(His) + 21 Tyr-tRNA(Tyr) + 27 Ala-tRNA(Ala) + 28 Asn-tRNA(Asn) + 19 Gln-tRNA(Gln) + 35 Gly-tRNA(Gly) + 31 Lys-tRNA(Lys) + 24 Phe-tRNA(Phe) + 20 Pro-tRNA(Pro) + 41 Ser-tRNA(Ser) + 20 Thr-tRNA(Thr) + 20 Asp-tRNA(Asp) + 18 s_0428 + 40 s_0748 -> 2026 H+ + 1013 ADP + 2026 phosphate + 1013 GDP + 42 tRNA(Val), cytoplasmic + 35 tRNA(Ile), cytoplasmic + 47 tRNA(Leu), cytoplasmic + 10 tRNA(Trp), cytoplasmic + 9 tRNA(Met), cytoplasmic + 5 tRNA(Cys), cytoplasmic + 14 tRNA(His), cytoplasmic + 21 tRNA(Tyr), cytoplasmic + 27 tRNA(Ala), cytoplasmic + 28 tRNA(Asn), cytoplasmic + 19 tRNA(Gln), cytoplasmic + 35 tRNA(Gly), cytoplasmic + 31 tRNA(Lys), cytoplasmic + 24 tRNA(Phe), cytoplasmic + 20 tRNA(Pro), cytoplasmic + 41 tRNA(Ser), cytoplasmic + 20 tRNA(Thr), cytoplasmic + 20 tRNA(Asp), cytoplasmic + KLMA 80317 peptide + 18 s_1583 + 40 s_1591  (cytoplasm)

15700. r_KLMA_80318_peptide_translation
   1143 ATP + 2286 H2O + 1143 GTP + 35 Val-tRNA(Val) + 34 Ile-tRNA(Ile) + 57 Leu-tRNA(Leu) + 7 Trp-tRNA(Trp) + 14 Met-tRNA(Met) + 3 Cys-tRNA(Cys) + 10 His-tRNA(His) + 26 Tyr-tRNA(Tyr) + 39 Ala-tRNA(Ala) + 26 Asn-tRNA(Asn) + 18 Gln-tRNA(Gln) + 40 Gly-tRNA(Gly) + 41 Lys-tRNA(Lys) + 20 Phe-tRNA(Phe) + 34 Pro-tRNA(Pro) + 40 Ser-tRNA(Ser) + 31 Thr-tRNA(Thr) + 32 Asp-tRNA(Asp) + 18 s_0428 + 46 s_0748 -> 2286 H+ + 1143 ADP + 2286 phosphate + 1143 GDP + 35 tRNA(Val), cytoplasmic + 34 tRNA(Ile), cytoplasmic + 57 tRNA(Leu), cytoplasmic + 7 tRNA(Trp), cytoplasmic + 14 tRNA(Met), cytoplasmic + 3 tRNA(Cys), cytoplasmic + 10 tRNA(His), cytoplasmic + 26 tRNA(Tyr), cytoplasmic + 39 tRNA(Ala), cytoplasmic + 26 tRNA(Asn), cytoplasmic + 18 tRNA(Gln), cytoplasmic + 40 tRNA(Gly), cytoplasmic + 41 tRNA(Lys), cytoplasmic + 20 tRNA(Phe), cytoplasmic + 34 tRNA(Pro), cytoplasmic + 40 tRNA(Ser), cytoplasmic + 31 tRNA(Thr), cytoplasmic + 32 tRNA(Asp), cytoplasmic + KLMA 80318 peptide + 18 s_1583 + 46 s_1591  (cytoplasm)

15701. r_KLMA_80322_peptide_translation
   127 ATP + 254 H2O + 127 GTP + 3 Val-tRNA(Val) + 6 Ile-tRNA(Ile) + 6 Leu-tRNA(Leu) + 2 Trp-tRNA(Trp) + 4 Met-tRNA(Met) + 2 His-tRNA(His) + 3 Tyr-tRNA(Tyr) + 5 Ala-tRNA(Ala) + 2 Asn-tRNA(Asn) + 3 Gln-tRNA(Gln) + 2 Gly-tRNA(Gly) + 6 Lys-tRNA(Lys) + 4 Phe-tRNA(Phe) + 7 Pro-tRNA(Pro) + 4 Ser-tRNA(Ser) + 3 s_0428 + s_0748 -> 254 H+ + 127 ADP + 254 phosphate + 127 GDP + 3 tRNA(Val), cytoplasmic + 6 tRNA(Ile), cytoplasmic + 6 tRNA(Leu), cytoplasmic + 2 tRNA(Trp), cytoplasmic + 4 tRNA(Met), cytoplasmic + 2 tRNA(His), cytoplasmic + 3 tRNA(Tyr), cytoplasmic + 5 tRNA(Ala), cytoplasmic + 2 tRNA(Asn), cytoplasmic + 3 tRNA(Gln), cytoplasmic + 2 tRNA(Gly), cytoplasmic + 6 tRNA(Lys), cytoplasmic + 4 tRNA(Phe), cytoplasmic + 7 tRNA(Pro), cytoplasmic + 4 tRNA(Ser), cytoplasmic + KLMA 80322 peptide + 3 s_1583 + s_1591  (cytoplasm)

15702. r_KLMA_80332_peptide_translation
   521 ATP + 1042 H2O + 521 GTP + 16 Val-tRNA(Val) + 26 Ile-tRNA(Ile) + 22 Leu-tRNA(Leu) + Trp-tRNA(Trp) + 5 Met-tRNA(Met) + Cys-tRNA(Cys) + 5 His-tRNA(His) + 10 Tyr-tRNA(Tyr) + 10 Ala-tRNA(Ala) + 13 Asn-tRNA(Asn) + 7 Gln-tRNA(Gln) + 7 Gly-tRNA(Gly) + 24 Lys-tRNA(Lys) + 14 Phe-tRNA(Phe) + 14 Pro-tRNA(Pro) + 15 Ser-tRNA(Ser) + 14 Thr-tRNA(Thr) + 15 Asp-tRNA(Asp) + 13 s_0428 + 28 s_0748 -> 1042 H+ + 521 ADP + 1042 phosphate + 521 GDP + 16 tRNA(Val), cytoplasmic + 26 tRNA(Ile), cytoplasmic + 22 tRNA(Leu), cytoplasmic + tRNA(Trp), cytoplasmic + 5 tRNA(Met), cytoplasmic + tRNA(Cys), cytoplasmic + 5 tRNA(His), cytoplasmic + 10 tRNA(Tyr), cytoplasmic + 10 tRNA(Ala), cytoplasmic + 13 tRNA(Asn), cytoplasmic + 7 tRNA(Gln), cytoplasmic + 7 tRNA(Gly), cytoplasmic + 24 tRNA(Lys), cytoplasmic + 14 tRNA(Phe), cytoplasmic + 14 tRNA(Pro), cytoplasmic + 15 tRNA(Ser), cytoplasmic + 14 tRNA(Thr), cytoplasmic + 15 tRNA(Asp), cytoplasmic + KLMA 80332 peptide + 13 s_1583 + 28 s_1591  (cytoplasm)

15703. r_KLMA_80334_peptide_translation
   307 ATP + 614 H2O + 307 GTP + 8 Val-tRNA(Val) + 11 Ile-tRNA(Ile) + 11 Leu-tRNA(Leu) + 2 Trp-tRNA(Trp) + 7 Met-tRNA(Met) + 5 Cys-tRNA(Cys) + 3 His-tRNA(His) + 7 Tyr-tRNA(Tyr) + 6 Ala-tRNA(Ala) + 5 Asn-tRNA(Asn) + 2 Gln-tRNA(Gln) + 20 Gly-tRNA(Gly) + 11 Lys-tRNA(Lys) + 3 Phe-tRNA(Phe) + 5 Pro-tRNA(Pro) + 7 Ser-tRNA(Ser) + 9 Thr-tRNA(Thr) + 9 Asp-tRNA(Asp) + 6 s_0428 + 16 s_0748 -> 614 H+ + 307 ADP + 614 phosphate + 307 GDP + 8 tRNA(Val), cytoplasmic + 11 tRNA(Ile), cytoplasmic + 11 tRNA(Leu), cytoplasmic + 2 tRNA(Trp), cytoplasmic + 7 tRNA(Met), cytoplasmic + 5 tRNA(Cys), cytoplasmic + 3 tRNA(His), cytoplasmic + 7 tRNA(Tyr), cytoplasmic + 6 tRNA(Ala), cytoplasmic + 5 tRNA(Asn), cytoplasmic + 2 tRNA(Gln), cytoplasmic + 20 tRNA(Gly), cytoplasmic + 11 tRNA(Lys), cytoplasmic + 3 tRNA(Phe), cytoplasmic + 5 tRNA(Pro), cytoplasmic + 7 tRNA(Ser), cytoplasmic + 9 tRNA(Thr), cytoplasmic + 9 tRNA(Asp), cytoplasmic + KLMA 80334 peptide + 6 s_1583 + 16 s_1591  (cytoplasm)

15704. r_KLMA_80336_peptide_translation
   1105 ATP + 2210 H2O + 1105 GTP + 31 Val-tRNA(Val) + 32 Ile-tRNA(Ile) + 57 Leu-tRNA(Leu) + 9 Trp-tRNA(Trp) + 15 Met-tRNA(Met) + 11 Cys-tRNA(Cys) + 13 His-tRNA(His) + 24 Tyr-tRNA(Tyr) + 24 Ala-tRNA(Ala) + 30 Asn-tRNA(Asn) + 23 Gln-tRNA(Gln) + 29 Gly-tRNA(Gly) + 40 Lys-tRNA(Lys) + 17 Phe-tRNA(Phe) + 22 Pro-tRNA(Pro) + 52 Ser-tRNA(Ser) + 25 Thr-tRNA(Thr) + 36 Asp-tRNA(Asp) + 24 s_0428 + 38 s_0748 -> 2210 H+ + 1105 ADP + 2210 phosphate + 1105 GDP + 31 tRNA(Val), cytoplasmic + 32 tRNA(Ile), cytoplasmic + 57 tRNA(Leu), cytoplasmic + 9 tRNA(Trp), cytoplasmic + 15 tRNA(Met), cytoplasmic + 11 tRNA(Cys), cytoplasmic + 13 tRNA(His), cytoplasmic + 24 tRNA(Tyr), cytoplasmic + 24 tRNA(Ala), cytoplasmic + 30 tRNA(Asn), cytoplasmic + 23 tRNA(Gln), cytoplasmic + 29 tRNA(Gly), cytoplasmic + 40 tRNA(Lys), cytoplasmic + 17 tRNA(Phe), cytoplasmic + 22 tRNA(Pro), cytoplasmic + 52 tRNA(Ser), cytoplasmic + 25 tRNA(Thr), cytoplasmic + 36 tRNA(Asp), cytoplasmic + KLMA 80336 peptide + 24 s_1583 + 38 s_1591  (cytoplasm)

15705. r_KLMA_80337_peptide_translation
   179 ATP + 358 H2O + 179 GTP + 10 Val-tRNA(Val) + 3 Ile-tRNA(Ile) + 10 Leu-tRNA(Leu) + 2 Met-tRNA(Met) + His-tRNA(His) + Tyr-tRNA(Tyr) + 10 Ala-tRNA(Ala) + 3 Asn-tRNA(Asn) + 5 Gln-tRNA(Gln) + 7 Gly-tRNA(Gly) + 8 Lys-tRNA(Lys) + 5 Phe-tRNA(Phe) + 3 Pro-tRNA(Pro) + 9 Ser-tRNA(Ser) + 3 Thr-tRNA(Thr) + 3 Asp-tRNA(Asp) + 4 s_0428 + 2 s_0748 -> 358 H+ + 179 ADP + 358 phosphate + 179 GDP + 10 tRNA(Val), cytoplasmic + 3 tRNA(Ile), cytoplasmic + 10 tRNA(Leu), cytoplasmic + 2 tRNA(Met), cytoplasmic + tRNA(His), cytoplasmic + tRNA(Tyr), cytoplasmic + 10 tRNA(Ala), cytoplasmic + 3 tRNA(Asn), cytoplasmic + 5 tRNA(Gln), cytoplasmic + 7 tRNA(Gly), cytoplasmic + 8 tRNA(Lys), cytoplasmic + 5 tRNA(Phe), cytoplasmic + 3 tRNA(Pro), cytoplasmic + 9 tRNA(Ser), cytoplasmic + 3 tRNA(Thr), cytoplasmic + 3 tRNA(Asp), cytoplasmic + KLMA 80337 peptide + 4 s_1583 + 2 s_1591  (cytoplasm)

15706. r_KLMA_80339_peptide_translation
   735 ATP + 1470 H2O + 735 GTP + 30 Val-tRNA(Val) + 21 Ile-tRNA(Ile) + 29 Leu-tRNA(Leu) + 4 Trp-tRNA(Trp) + 7 Met-tRNA(Met) + 11 Cys-tRNA(Cys) + 10 His-tRNA(His) + 13 Tyr-tRNA(Tyr) + 29 Ala-tRNA(Ala) + 11 Asn-tRNA(Asn) + 9 Gln-tRNA(Gln) + 36 Gly-tRNA(Gly) + 29 Lys-tRNA(Lys) + 15 Phe-tRNA(Phe) + 19 Pro-tRNA(Pro) + 22 Ser-tRNA(Ser) + 13 Thr-tRNA(Thr) + 17 Asp-tRNA(Asp) + 12 s_0428 + 30 s_0748 -> 1470 H+ + 735 ADP + 1470 phosphate + 735 GDP + 30 tRNA(Val), cytoplasmic + 21 tRNA(Ile), cytoplasmic + 29 tRNA(Leu), cytoplasmic + 4 tRNA(Trp), cytoplasmic + 7 tRNA(Met), cytoplasmic + 11 tRNA(Cys), cytoplasmic + 10 tRNA(His), cytoplasmic + 13 tRNA(Tyr), cytoplasmic + 29 tRNA(Ala), cytoplasmic + 11 tRNA(Asn), cytoplasmic + 9 tRNA(Gln), cytoplasmic + 36 tRNA(Gly), cytoplasmic + 29 tRNA(Lys), cytoplasmic + 15 tRNA(Phe), cytoplasmic + 19 tRNA(Pro), cytoplasmic + 22 tRNA(Ser), cytoplasmic + 13 tRNA(Thr), cytoplasmic + 17 tRNA(Asp), cytoplasmic + KLMA 80339 peptide + 12 s_1583 + 30 s_1591  (cytoplasm)

15707. r_KLMA_80344_peptide_translation
   1017 ATP + 2034 H2O + 1017 GTP + 32 Val-tRNA(Val) + 37 Ile-tRNA(Ile) + 41 Leu-tRNA(Leu) + 2 Trp-tRNA(Trp) + 16 Met-tRNA(Met) + 7 Cys-tRNA(Cys) + 15 His-tRNA(His) + 20 Tyr-tRNA(Tyr) + 35 Ala-tRNA(Ala) + 17 Asn-tRNA(Asn) + 27 Gln-tRNA(Gln) + 30 Gly-tRNA(Gly) + 37 Lys-tRNA(Lys) + 18 Phe-tRNA(Phe) + 28 Pro-tRNA(Pro) + 31 Ser-tRNA(Ser) + 31 Thr-tRNA(Thr) + 30 Asp-tRNA(Asp) + 19 s_0428 + 35 s_0748 -> 2034 H+ + 1017 ADP + 2034 phosphate + 1017 GDP + 32 tRNA(Val), cytoplasmic + 37 tRNA(Ile), cytoplasmic + 41 tRNA(Leu), cytoplasmic + 2 tRNA(Trp), cytoplasmic + 16 tRNA(Met), cytoplasmic + 7 tRNA(Cys), cytoplasmic + 15 tRNA(His), cytoplasmic + 20 tRNA(Tyr), cytoplasmic + 35 tRNA(Ala), cytoplasmic + 17 tRNA(Asn), cytoplasmic + 27 tRNA(Gln), cytoplasmic + 30 tRNA(Gly), cytoplasmic + 37 tRNA(Lys), cytoplasmic + 18 tRNA(Phe), cytoplasmic + 28 tRNA(Pro), cytoplasmic + 31 tRNA(Ser), cytoplasmic + 31 tRNA(Thr), cytoplasmic + 30 tRNA(Asp), cytoplasmic + KLMA 80344 peptide + 19 s_1583 + 35 s_1591  (cytoplasm)

15708. r_KLMA_80348_peptide_translation
   1539 ATP + 3078 H2O + 1539 GTP + 67 Val-tRNA(Val) + 39 Ile-tRNA(Ile) + 68 Leu-tRNA(Leu) + 10 Trp-tRNA(Trp) + 10 Met-tRNA(Met) + 3 Cys-tRNA(Cys) + 11 His-tRNA(His) + 27 Tyr-tRNA(Tyr) + 65 Ala-tRNA(Ala) + 36 Asn-tRNA(Asn) + 36 Gln-tRNA(Gln) + 39 Gly-tRNA(Gly) + 60 Lys-tRNA(Lys) + 37 Phe-tRNA(Phe) + 42 Pro-tRNA(Pro) + 46 Ser-tRNA(Ser) + 37 Thr-tRNA(Thr) + 46 Asp-tRNA(Asp) + 34 s_0428 + 56 s_0748 -> 3078 H+ + 1539 ADP + 3078 phosphate + 1539 GDP + 67 tRNA(Val), cytoplasmic + 39 tRNA(Ile), cytoplasmic + 68 tRNA(Leu), cytoplasmic + 10 tRNA(Trp), cytoplasmic + 10 tRNA(Met), cytoplasmic + 3 tRNA(Cys), cytoplasmic + 11 tRNA(His), cytoplasmic + 27 tRNA(Tyr), cytoplasmic + 65 tRNA(Ala), cytoplasmic + 36 tRNA(Asn), cytoplasmic + 36 tRNA(Gln), cytoplasmic + 39 tRNA(Gly), cytoplasmic + 60 tRNA(Lys), cytoplasmic + 37 tRNA(Phe), cytoplasmic + 42 tRNA(Pro), cytoplasmic + 46 tRNA(Ser), cytoplasmic + 37 tRNA(Thr), cytoplasmic + 46 tRNA(Asp), cytoplasmic + KLMA 80348 peptide + 34 s_1583 + 56 s_1591  (cytoplasm)

15709. r_KLMA_80361_peptide_translation
   647 ATP + 1294 H2O + 647 GTP + 21 Val-tRNA(Val) + 30 Ile-tRNA(Ile) + 33 Leu-tRNA(Leu) + 9 Met-tRNA(Met) + 6 Cys-tRNA(Cys) + 12 His-tRNA(His) + 7 Tyr-tRNA(Tyr) + 31 Ala-tRNA(Ala) + 17 Asn-tRNA(Asn) + 11 Gln-tRNA(Gln) + 17 Gly-tRNA(Gly) + 15 Lys-tRNA(Lys) + 7 Phe-tRNA(Phe) + 10 Pro-tRNA(Pro) + 22 Ser-tRNA(Ser) + 20 Thr-tRNA(Thr) + 22 Asp-tRNA(Asp) + 15 s_0428 + 18 s_0748 -> 1294 H+ + 647 ADP + 1294 phosphate + 647 GDP + 21 tRNA(Val), cytoplasmic + 30 tRNA(Ile), cytoplasmic + 33 tRNA(Leu), cytoplasmic + 9 tRNA(Met), cytoplasmic + 6 tRNA(Cys), cytoplasmic + 12 tRNA(His), cytoplasmic + 7 tRNA(Tyr), cytoplasmic + 31 tRNA(Ala), cytoplasmic + 17 tRNA(Asn), cytoplasmic + 11 tRNA(Gln), cytoplasmic + 17 tRNA(Gly), cytoplasmic + 15 tRNA(Lys), cytoplasmic + 7 tRNA(Phe), cytoplasmic + 10 tRNA(Pro), cytoplasmic + 22 tRNA(Ser), cytoplasmic + 20 tRNA(Thr), cytoplasmic + 22 tRNA(Asp), cytoplasmic + KLMA 80361 peptide + 15 s_1583 + 18 s_1591  (cytoplasm)